Glycine, serine, alanine, and threonine metabolism in Helicobacter pylori Hp M6
Subsystem of AGORA2 Helicobacter pylori Hp M6, a genome-scale metabolic model of Helicobacter pylori Hp M6, version 2.01. It holds 15 reactions and 17 genes.
Reactions are grouped by the subsystem they have in other AGORA2 strains.

1. O3-acetyl-L-serine:pyrazole 1-(2-amino-2-carboxyethyl)transferase (ALSPT)
   O-Acetyl-L-serine + Pyrazole <=> Acetate + beta-Pyrazol-1-ylalanine + H+  (cytoplasm)
   Genes: WP_000858415.1

2. L-2-amino-3-oxobutanoate decarboxylation (spontaneous) (AOBUTDs), EC 1.1.1.381
   L-2-amino-3-oxobutanoic acid + H+ => ammonioacetone + CO2  (cytoplasm)
   Genes: AYS15_RS04540 or WP_000690602.1

3. aspartate kinase, irreversible (ASPKi)
   L-aspartate + ATP => 4-Phospho-L-aspartate + ADP  (cytoplasm)
   Genes: 992122.3.1479.peg

4. aspartate-semialdehyde dehydrogenase (ASAD), EC 1.2.1.11
   L-Aspartate 4-semialdehyde + NADP+ + phosphate <=> 4-Phospho-L-aspartate + H+ + NADPH  (cytoplasm)
   Genes: 992122.3.1440_2.peg

5. choline dehydrogenase (CHOLD), EC 1.1.1.-, 1.1.1.1
   Choline + NAD+ => betaine aldehyde + H+ + NADH  (cytoplasm)
   Genes: AYS15_RS00015 or AYS15_RS01135

6. homoserine dehydrogenase (NADH) (HSDx), EC 1.1.1.3
   L-homoserine + NAD+ <=> L-Aspartate 4-semialdehyde + H+ + NADH  (cytoplasm)
   Genes: 992122.3.1127.peg

7. homoserine dehydrogenase (NADPH) (HSDy), EC 1.1.1.3
   L-homoserine + NADP+ <=> L-Aspartate 4-semialdehyde + H+ + NADPH  (cytoplasm)
   Genes: 992122.3.1127.peg

8. homoserine kinase (HSK), EC 2.7.1.39
   ATP + L-homoserine => ADP + H+ + O-phosphonato-L-homoserine(2-)  (cytoplasm)
   Genes: 992122.3.701_6.peg

9. Threonine Synthase (THRS), EC 4.2.3.1
   H2O + O-phosphonato-L-homoserine(2-) => phosphate + L-threonine  (cytoplasm)
   Genes: 992122.3.408.peg

10. O-carbamoyl-L-serine ammonia-lyase (decarboxylating; pyruvate-forming) (OCSERAL)
   H2O + H+ + O-Carbamoyl-L-serine <=> CO2 + 2 Ammonium + Pyruvate  (cytoplasm)
   Genes: WP_000146041.1

11. 3-Phospho-D-glycerateNAD+ 2-oxidoreductase (PGCDr), EC 1.1.1.95
   3-Phospho-D-glycerate + NAD+ <=> 3-phosphonatooxypyruvate(3-) + H+ + NADH  (cytoplasm)
   Genes: 992122.3.406.peg or 992122.3.53.peg

12. Phosphoserine Transaminase (PSERT), EC 2.6.1.52
   3-phosphonatooxypyruvate(3-) + L-glutamate => 2-Oxoglutarate + O-Phospho-L-serine  (cytoplasm)
   Genes: 992122.3.1034_2.peg

13. Phosphoserine Phosphatase (L-Serine) (PSP_L), EC 3.1.3.3
   H2O + O-Phospho-L-serine => phosphate + L-serine  (cytoplasm)
   Genes: 992122.3.947_4.peg

14. L-Serine hydro-lyase (adding homocysteine) (CYSTS2)
   Hydrogen sulfide + L-serine => L-cysteine + H2O  (cytoplasm)
   Genes: AYS15_RS02025

15. Glycine Hydroxymethyltransferase, Reversible (GHMT2r), EC 2.1.2.1
   L-serine + 5,6,7,8-Tetrahydrofolate <=> Glycine + H2O + 5,10-Methylenetetrahydrofolate  (cytoplasm)
   Genes: 992122.3.488.peg

Genes: WP_000858415.1, AYS15_RS04540, WP_000690602.1, 992122.3.1440_2.peg, 992122.3.1479.peg, AYS15_RS00015, AYS15_RS01135, AYS15_RS02025, 992122.3.488.peg, 992122.3.1127.peg, 992122.3.701_6.peg, WP_000146041.1, 992122.3.406.peg, 992122.3.53.peg, 992122.3.1034_2.peg, 992122.3.947_4.peg, 992122.3.408.peg